Citric Acid Cycle in Achromobacter xylosoxidans
Subsystem of Achromobacter xylosoxidans GCA_001815425.1 (cristalzucsd/Achromobacter_xylosoxidans), a genome-scale metabolic model of Achromobacter xylosoxidans. It holds 11 reactions and 23 genes.
The model file names no subsystems; reactions are grouped by the subsystem or pathway that their identifiers have in BiGG, VMH, KEGG or MetaCyc, so a group may be only a fragment of its pathway.

reaction | equation | compartment | EC | gene rule | PMID
FRD3: Fumarate reductase | Fumarate + 2-Demethylmenaquinol 8 => 2-Demethylmenaquinone 8 + Succinate | cytoplasm | 1.3.99.1 | G_OFO57434__46__1 or G_OFO72153__46__1 or G_OFO72153__46__1 | -
SUCOAS: Succinyl-CoA synthetase (ADP-forming) | ATP + Succinate + CoA <=> ADP + Phosphate + Succinyl-CoA | cytoplasm | 6.2.1.5 | G_OFO70039__46__1 and G_OFO70038__46__1 | -
FUM: Fumarase | Fumarate + H2O <=> L-Malate | cytoplasm | 4.2.1.2 | G_OFO66491__46__1 or G_OFO66491__46__1 or G_OFO66491__46__1 | -
MDH: Malate dehydrogenase | NAD+ + L-Malate <=> H+ + Oxaloacetate + NADH | cytoplasm | 1.1.1.37, 1.1.1.299 | G_OFO58613__46__1 or G_OFO70824__46__1 or G_OFO61182__46__1 or G_OFO63105__46__1 | -
CS: Citrate synthase | Acetyl-CoA + H2O + Oxaloacetate => H+ + Citrate + CoA | cytoplasm | 2.3.3.16, 2.3.3.1, 2.3.3.3 | G_OFO70818__46__1 | -
ACONTa: Aconitase (half-reaction A, Citrate hydro-lyase) | Citrate <=> H2O + Cis-Aconitate | cytoplasm | 4.2.1.3 | G_OFO61939__46__1 or G_OFO58103__46__1 or G_OFO65718__46__1 | -
ACONTb: Aconitase (half-reaction B, Isocitrate hydro-lyase) | H2O + Cis-Aconitate <=> Isocitrate | cytoplasm | 4.2.1.3 | G_OFO61939__46__1 or G_OFO58103__46__1 or G_OFO65718__46__1 | -
ICDHyr: Isocitrate dehydrogenase (NADP) | NADP+ + Isocitrate <=> 2-Oxoglutarate + NADPH + CO2 | cytoplasm | 1.1.1.42 | G_OFO59899__46__1 or G_OFO64037__46__1 | -
AKGDH: 2-Oxogluterate dehydrogenase | 2-Oxoglutarate + NAD+ + CoA => NADH + CO2 + Succinyl-CoA | cytoplasm | 1.2.1.52, 2.3.1.61, 1.8.1.4, 1.2.4.2 | G_OFO69657__46__1 or G_OFO69656__46__1 or (G_OFO69655__46__1 and G_OFO68673__46__1 and G_OFO68844__46__1 and G_OFO67770__46__1 and G_OFO69071__46__1) | -
MOX: Malate oxidase | O2 + L-Malate => Hydrogen peroxide + Oxaloacetate | cytoplasm | 1.1.5.4 | G_OFO58857__46__1 | -
MDH2: Malate dehydrogenase (ubiquinone 8 as acceptor) | L-Malate + Ubiquinone-8 => Ubiquinol-8 + Oxaloacetate | cytoplasm | - | G_OFO58857__46__1 | -